AGORA2 Escherichia coli 2875000: Miscellaneous
Organism: Escherichia coli 2875000
16 reactions and 30 genes.

1. ADP:alpha-D-aldose-1-phosphate adenylyltransferase (AAPAT)
   ADP + beta-L-Aldose 1-phosphate ⇌ ADP-aldose + phosphate  (cytosol)
   Genes: WP_001090347.1

2. Amide hydrolase (AMDH)
   Amide + H2O ⇌ R total + Ammonium  (cytosol)
   Genes: WP_001295506.1 or EC2875000_RS02310

3. cyclic 2,3-diphosphoglycerate synthase (CSDPGS)
   2,3-bisphosphonato-D-glycerate(5-) + ATP + H+ ⇌ ADP + Cyclic 2,3-bisphospho-D-glycerate + phosphate  (cytosol)
   Genes: EC2875000_RS08840 or WP_001219242.1

4. D-Glyceraldehyde 3-phosphate phosphatase (GLYALDPP)
   L-arginine + Glyceraldehyde 3-phosphate ⇌ H+ + L-N2-(2-Carboxyethyl)arginine + phosphate  (cytosol)
   Genes: WP_000357259.1 or EC2875000_RS05905

5. Carboxylic Acid Dissociation (H2CO3D), EC 4.2.1.1
   CO2 + H2O ⇌ H+ + Bicarbonate  (cytosol)
   Genes: WP_000658650.1 or EC2875000_RS21835 or WP_000651599.1 or EC2875000_RS20840

6. Peptidylproline Cis-Trans-Isomerase (HMR_9492), EC 5.2.1.8
   Peptidylproline-(Omega=0) ⇌ Peptidylproline-(Omega=180)  (cytosol)
   Genes: WP_001723181.1 or WP_000861334.1

7. Aminoacyl-tRNA Aminoacylhydrolase (HMR_9522), EC 3.1.1.29
   N-Substituted-Aminoacyl-tRNA + H2O → N-Substituted-Amino-Acid + tRNA  (cytosol)
   Genes: EC2875000_RS02965

8. S-Adenosyl-L-Methionine:2- (3-Carboxy-3-Aminopropyl)-L-Histidine Methyltransferase (HMR_9549), EC 2.1.1.98
   Peptide-2-[3-Carboxy-3-(Methylammonio)Propyl]-L-Histidine + S-Adenosyl-L-homocysteine + H+ ⇌ Peptide-2-(3-Carboxy-3-Aminopropyl)-L-Histidine + S-Adenosyl-L-methionine  (cytosol)
   Genes: WP_000068701.1

9. alcohol:NAD+ oxidoreductase (OHNADOR)
   2-Hydroxymethylnaphthalene + NAD+ ⇌ 2-Naphthaldehyde + H+ + NADH  (cytosol)
   Genes: EC2875000_RS16250 or WP_000737340.1 or EC2875000_RS00795 or EC2875000_RS15020 or EC2875000_RS20920 or EC2875000_RS04085 or WP_001349988.1

10. alcohol:NAD+ oxidoreductase (OHOR)
   1-Hydroxymethylnaphthalene + NAD+ ⇌ 1-Naphthaldehyde + H+ + NADH  (cytosol)
   Genes: EC2875000_RS16250 or EC2875000_RS00795 or WP_000737340.1 or EC2875000_RS15020 or EC2875000_RS20920 or EC2875000_RS04085 or WP_001349988.1

11. Orthophosphoric-monoester phosphohydrolase (alkaline optimum) (OPMEPH)
   H2O + Phosphate monoester ⇌ H+ + alcohol + phosphate  (cytosol)
   Genes: WP_000114234.1

12. NAD+:peptide-diphthamide N-(ADP-D-ribosyl)transferase (PDT)
   NAD+ + Peptide diphthamide ⇌ H+ + Nicotinamide + Peptide N-(ADP-D-ribosyl)diphthamide  (cytosol)
   Genes: WP_000477808.1 or EC2875000_RS00140

13. primary_alcohol:NAD+ oxidoreductase (POHNADOR)
   Primary alcohol + NAD+ ⇌ Aldehyde + H+ + NADH  (cytosol)
   Genes: EC2875000_RS16250 or EC2875000_RS15020 or WP_000737340.1 or EC2875000_RS00795 or EC2875000_RS04085 or WP_001349988.1 or EC2875000_RS20920

14. [Acetyl-CoA carboxylase] phosphate phosphohydrolase (PPH)
   [Acetyl-CoA carboxylase] phosphate + H2O ⇌ [Acetyl-CoA carboxylase] + H+ + phosphate  (cytosol)
   Genes: WP_000482901.1 or WP_000057871.1

15. Peroxidase (Multiple Substrates) (PRDX), EC 1.11.1.21, 1.11.1.6, 1.11.1.7
   Hydrogen peroxide + methanol → formaldehyde + 2 H2O  (cytosol)
   Genes: (EC2875000_RS02380 or EC2875000_RS13900) or (EC2875000_RS02380 or WP_001703077.1)

16. Secondary_alcohol:NAD+ oxidoreductase (SOHOR)
   Secondary alcohol + NAD+ ⇌ H+ + Ketone + NADH  (cytosol)
   Genes: EC2875000_RS04085 or WP_001349988.1 or EC2875000_RS20920 or EC2875000_RS15020 or WP_000737340.1 or EC2875000_RS00795 or EC2875000_RS16250